AGORA2 Salmonella enterica subsp enterica serovar Newport str CVM 33953: Nucleotide salvage pathway
Organism: Salmonella enterica subsp enterica serovar Newport str CVM 33953
4 reactions and 6 genes.

reaction | equation | compartment | EC | gene rule | PMID
ADPT: Adenine Phosphoribosyltransferase | Adenine + 5-Phospho-alpha-D-ribose 1-diphosphate → AMP + Diphosphate | cytosol | 2.4.2.7, 2.4.2.8 | SEEN953_RS31830 or WP_000127350.1 | -
GUAPRT: Guanine Phosphoribosyltransferase | Guanine + 5-Phospho-alpha-D-ribose 1-diphosphate → GMP + Diphosphate | cytosol | 2.4.2.22, 2.4.2.7, 2.4.2.8 | SEEN953_RS45130 or SEEN953_RS31015 | -
HXPRT: Hypoxanthine Phosphoribosyltransferase (Hypoxanthine) | Hypoxanthine + 5-Phospho-alpha-D-ribose 1-diphosphate → IMP + Diphosphate | cytosol | 2.4.2.8 | SEEN953_RS45130 | -
UPPRT: uracil phosphoribosyltransferase | 5-Phospho-alpha-D-ribose 1-diphosphate + uracil → Diphosphate + UMP | cytosol | 2.4.2.9 | (SEEN953_RS36005 or WP_000706208.1) and unknown gene | -

Genes: SEEN953_RS31830, WP_000127350.1, SEEN953_RS45130, SEEN953_RS31015, SEEN953_RS36005, WP_000706208.1